Path2Models BMID000000141647: beta-Alanine metabolism
Organism: Wolbachia pipientis subsp. Culex pipiens (strain wPip)
1 reaction and 1 gene.
The model assigns no subsystems; reactions are grouped by the KEGG pathway of their KEGG reaction, so a group may be only a fragment of its pathway. Arrows are two-way because the pipeline did not curate directions.

- H(+) + malonyl-CoA(5-) <-> CO(2) + acetyl-CoA(4-) in the intracellular. malonyl-CoA carboxy-lyase (acetyl-CoA-forming) (EC 4.1.1.9), encoded by WPa_0494.